One subsystem of AGORA 1.03 Listeria monocytogenes 4b F2365, a genome-scale metabolic model of Listeria monocytogenes 4b F2365: 19 reactions and 20 genes.

reaction | equation | compartment | EC | gene rule | PMID
L-2-amino-3-oxobutanoate decarboxylation (spontaneous) | L-2-amino-3-oxobutanoic acid + proton → ammonioacetone + carbon dioxide | cytosol | 1.1.1.381 | - | -
aspartate kinase, irreversible | L-aspartate(1-) + ATP → 4-Phospho-L-aspartate + ADP | cytosol | - | 265669.14.peg.1238 or 265669.14.peg.1446 or 265669.14.peg.2335 | -
aspartate-semialdehyde dehydrogenase | L-Aspartate 4-semialdehyde + Nicotinamide adenine dinucleotide phosphate + hydrogenphosphate ⇌ 4-Phospho-L-aspartate + proton + Nicotinamide adenine dinucleotide phosphate - reduced | cytosol | 1.2.1.11 | 265669.14.peg.1447 | -
glycerate dehydrogenase | proton + 3-hydroxypyruvate + Nicotinamide adenine dinucleotide - reduced ⇌ D-glycerate + Nicotinamide adenine dinucleotide | cytosol | - | 265669.14.peg.95 | -
Glycerate dehydrogenase (NADP) | proton + 3-hydroxypyruvate + Nicotinamide adenine dinucleotide phosphate - reduced ⇌ D-glycerate + Nicotinamide adenine dinucleotide phosphate | cytosol | - | 265669.14.peg.95 | -
homoserine dehydrogenase (NADH) | L-homoserine + Nicotinamide adenine dinucleotide ⇌ L-Aspartate 4-semialdehyde + proton + Nicotinamide adenine dinucleotide - reduced | cytosol | - | 265669.14.peg.2510 | -
homoserine dehydrogenase (NADPH) | L-homoserine + Nicotinamide adenine dinucleotide phosphate ⇌ L-Aspartate 4-semialdehyde + proton + Nicotinamide adenine dinucleotide phosphate - reduced | cytosol | 1.1.1.3 | 265669.14.peg.2510 | -
homoserine kinase | ATP + L-homoserine → ADP + proton + O-phosphonato-L-homoserine(2-) | cytosol | 2.7.1.39 | 265669.14.peg.202 or 265669.14.peg.2508 | -
Threonine Synthase | Water + O-phosphonato-L-homoserine(2-) → hydrogenphosphate + L-threonine | cytosol | 4.2.3.1 | 265669.14.peg.2509 | -
Threonine aldolase | L-threonine → acetaldehyde + Glycine | cytosol | - | 265669.14.peg.329 | -
glycine-cleavage complex | Glycine + proton + Lipoylprotein → S-Aminomethyldihydrolipoylprotein + carbon dioxide | cytosol | 1.4.4.2 | 265669.14.peg.1359 or 265669.14.peg.1360 | -
glycine cleavage complex | S-Aminomethyldihydrolipoylprotein + 5,6,7,8-Tetrahydrofolate → Dihydrolipolprotein + 5,10-Methylenetetrahydrofolate + Ammonium | cytosol | 2.1.2.10 | 265669.14.peg.2386 and 265669.14.peg.1358 | -
glycine-cleavage complex | Dihydrolipolprotein + Nicotinamide adenine dinucleotide → proton + Lipoylprotein + Nicotinamide adenine dinucleotide - reduced | cytosol | 1.8.1.4 | (265669.14.peg.2386 and 265669.14.peg.1359 and 265669.14.peg.1360) or (265669.14.peg.2386) | -
Glycine Hydroxymethyltransferase, Reversible | L-serine + 5,6,7,8-Tetrahydrofolate ⇌ Glycine + Water + 5,10-Methylenetetrahydrofolate | cytosol | 2.1.2.1 | 265669.14.peg.2502 | -
L-Threonine Deaminase | L-threonine → 2-Oxobutanoate + Ammonium | cytosol | 4.3.1.19 | 265669.14.peg.1999 | -
3-Phospho-D-glycerateNAD+ 2-oxidoreductase | 3-Phospho-D-glycerate + Nicotinamide adenine dinucleotide ⇌ 3-phosphonatooxypyruvate(3-) + proton + Nicotinamide adenine dinucleotide - reduced | cytosol | - | 265669.14.peg.1695 or 265669.14.peg.2804 | -
Phosphoserine Transaminase | 3-phosphonatooxypyruvate(3-) + L-glutamate(1-) → 2-Oxoglutarate + O-Phospho-L-serine | cytosol | 2.6.1.52 | 265669.14.peg.2805 | -
Phosphoserine Phosphatase (L-Serine) | Water + O-Phospho-L-serine → hydrogenphosphate + L-serine | cytosol | 3.1.3.3 | 265669.14.peg.910 | -
phosphoserine phosphatase (d_Serine) | Water + D-O-Phosphoserine → hydrogenphosphate + D-serine | cytosol | 3.1.3.3 | 265669.14.peg.910 | -

Genes: 265669.14.peg.1447, 265669.14.peg.1238, 265669.14.peg.1446, 265669.14.peg.2335, 265669.14.peg.1359, 265669.14.peg.1360, 265669.14.peg.2386, 265669.14.peg.1358, 265669.14.peg.2502, 265669.14.peg.95, 265669.14.peg.2510, 265669.14.peg.202, 265669.14.peg.2508, 265669.14.peg.1695, 265669.14.peg.2804, 265669.14.peg.2805, 265669.14.peg.910, 265669.14.peg.329, 265669.14.peg.1999, 265669.14.peg.2509

Subsystem: Glycine, serine, alanine, and threonine metabolism